A KEGG organism pathway
Organism: Bifidobacterium catenulatum subsp. puerorum PV20-2 (Prokaryotes > Bacteria > Actinomycetota > Bifidobacterium)
Genes are placed on KEGG's reference pathway by orthology. The organism may not use every step.
Only part of this genome's gene assignments is listed here.

Reactions
  2-Oxoadipate => Glutaryl-CoA. 2-Oxoadipate + CoA + NAD+ <=> Glutaryl-CoA + CO2 + NADH + H+ (R01933, EC 1.2.1.-). Catalysed by dihydrolipoyl dehydrogenase: AH68_06410.

Name of this pathway: Tryptophan metabolism - Bifidobacterium catenulatum subsp. puerorum PV20-2
KEGG pathway bka00380
Class: Metabolism > Amino acid metabolism
